# Metabolic pathways - Yersinia pestis Shasta (part 6 of 9)
KEGG pathway ypv01100
Organism: Yersinia pestis Shasta (Prokaryotes > Bacteria > Enterobacteria > Yersinia)
Genes are placed on KEGG's reference pathway by orthology. The organism may not use every step.

[Further reactions]
- (R)-2-Hydroxyglutarate <=> 2-Oxoglutarate (R13036, EC 1.1.-.-). Catalysed by (R)-2-hydroxyglutarate dehydrogenase: BZ15_1118.
- Hydrogenobyrinate a,c diamide <=> Cob(II)yrinate a,c diamide. Hydrogenobyrinate a,c diamide + Cobalt ion + ATP + H2O <=> Cob(II)yrinate a,c diamide + Orthophosphate + ADP + H+ (R05227, EC 6.6.1.2). Catalysed by cobaltochelatase CobS: BZ15_4262.
- Hydroxypyruvate <=> D-Glycerate. D-Glycerate + NAD+ <=> Hydroxypyruvate + NADH + H+ (R01388, EC 1.1.1.81). Catalysed by glyoxylate/hydroxypyruvate/2-ketogluconate reductase: BZ15_3624.
- D-Glycerate <=> 2-Phospho-D-glycerate. D-Glycerate + ATP <=> 2-Phospho-D-glycerate + ADP (R08572, EC 2.7.1.165). Catalysed by glycerate 2-kinase: BZ15_3725.
- 2-Phosphoglycolate <=> Glycolate. 2-Phosphoglycolate + H2O <=> Glycolate + Orthophosphate (R01334, EC 3.1.3.18). Catalysed by phosphoglycolate phosphatase: gph (BZ15_3412).
- Glyoxylate + L-Glutamate <=> 2-Oxoglutarate + Glycine. Glycine + 2-Oxoglutarate <=> Glyoxylate + L-Glutamate (R00372, EC 2.6.1.-). Catalysed by 2-aminoadipate transaminase: BZ15_1606.
- Glyoxylate <=> Glycine. L-Alanine + Glyoxylate <=> Pyruvate + Glycine (R00369, EC 2.6.1.-). Catalysed by 2-aminoadipate transaminase: BZ15_1606.
- Hydroxypyruvate <=> D-Glycerate. D-Glycerate + NADP+ <=> Hydroxypyruvate + NADPH + H+ (R01392, EC 1.1.1.79, 1.1.1.81). Catalysed by glyoxylate/hydroxypyruvate/2-ketogluconate reductase: BZ15_3624.
- Uridine <=> alpha-D-Ribose 1-phosphate. Uridine + Orthophosphate <=> Uracil + alpha-D-Ribose 1-phosphate (R01876, EC 2.4.2.2, 2.4.2.3). Catalysed by uridine phosphorylase: udp (BZ15_3930); purine/pyrimidine-nucleoside phosphorylase: BZ15_318.
- D-Xylulose <=> D-Xylulose 5-phosphate. ATP + D-Xylulose <=> ADP + D-Xylulose 5-phosphate (R01639, EC 2.7.1.17). Catalysed by xylulokinase: xylB (BZ15_2263), xylB (BZ15_3666).
- Cob(II)yrinate a,c diamide <=> Adenosyl cobyrinate a,c diamide. 2 ATP + 2 Cob(II)yrinate a,c diamide + [Reduced NADPH---hemoprotein reductase] <=> 2 Triphosphate + 2 Adenosyl cobyrinate a,c diamide + [Oxidized NADPH---hemoprotein reductase] (R12184, EC 2.5.1.17). Catalysed by cob(I)alamin adenosyltransferase: cobO (BZ15_1327).
- 5-Carboxy-2-pentenoyl-CoA <=> (3S)-3-Hydroxyadipyl-CoA. 5-Carboxy-2-pentenoyl-CoA + H2O <=> (3S)-3-Hydroxyadipyl-CoA (R06942, EC 4.2.1.17). Catalysed by 3-hydroxyacyl-CoA dehydrogenase / enoyl-CoA hydratase / 3-hydroxybutyryl-CoA epimerase: fadJ; 3-hydroxyacyl-CoA dehydrogenase / enoyl-CoA hydratase / 3-hydroxybutyryl-CoA epimerase / enoyl-CoA isomerase: fadB.
- (3S)-3-Hydroxyadipyl-CoA <=> 3-Oxoadipyl-CoA. (3S)-3-Hydroxyadipyl-CoA + NAD+ <=> 3-Oxoadipyl-CoA + NADH + H+ (R06941, EC 1.1.1.35). Catalysed by 3-hydroxyacyl-CoA dehydrogenase / enoyl-CoA hydratase / 3-hydroxybutyryl-CoA epimerase: fadJ; 3-hydroxyacyl-CoA dehydrogenase / enoyl-CoA hydratase / 3-hydroxybutyryl-CoA epimerase / enoyl-CoA isomerase: fadB.
- 3-Oxoadipyl-CoA <=> Succinyl-CoA. Succinyl-CoA + Acetyl-CoA <=> CoA + 3-Oxoadipyl-CoA (R00829, EC 2.3.1.16). Catalysed by acetyl-CoA acyltransferase: fadA, fadI.
- 3,4-Dihydroxy-L-phenylalanine <=> 4,5-seco-Dopa. 3,4-Dihydroxy-L-phenylalanine + Oxygen <=> 4,5-seco-Dopa (R08836, EC 1.13.11.-). Catalysed by 4,5-DOPA dioxygenase extradiol: BZ15_2916.
- Coproporphyrin III <=> Fe-coproporphyrin III. Fe-coproporphyrin III + 2 H+ <=> Coproporphyrin III + Fe2+ (R11329, EC 4.99.1.9). Catalysed by protoporphyrin/coproporphyrin ferrochelatase: hemH.
- L-Leucine <=> 4-Methyl-2-oxopentanoate. L-Leucine + 2-Oxoglutarate <=> 4-Methyl-2-oxopentanoate + L-Glutamate (R01090, EC 2.6.1.42). Catalysed by branched-chain amino acid aminotransferase: ilvE.
- Oxaloacetate <=> L-Aspartate. L-Aspartate + 2-Oxoglutarate <=> Oxaloacetate + L-Glutamate (R00355, EC 2.6.1.1). Catalysed by aspartate aminotransferase: aspC.
- Pyruvate <=> L-Alanine. L-Alanine + 2-Oxoglutarate <=> Pyruvate + L-Glutamate (R00258, EC 2.6.1.2). Catalysed by alanine-synthesizing transaminase: BZ15_979.
- N-Acetyl-L-citrulline <=> L-Citrulline. N-Acetyl-L-citrulline + H2O <=> Acetate + L-Citrulline (R09107, EC 3.5.1.16). Catalysed by acetylornithine deacetylase: argE.
- Anthraniloyl-CoA <=> 2-Methylquinolin-4-ol. Anthraniloyl-CoA + 2 Malonyl-CoA <=> 2-Methylquinolin-4-ol + 3 CO2 + 3 CoA (R12049, EC 2.3.1.-). Catalysed by acyl carrier protein: acpP (BZ15_1941).
- Indoleglycerol phosphate <=> Indole. Indoleglycerol phosphate <=> Indole + D-Glyceraldehyde 3-phosphate (R02340, EC 4.2.1.20). Catalysed by tryptophan synthase alpha chain: trpA; tryptophan synthase beta chain: trpB.
- Acetate <=> Acetyl-CoA. ATP + Acetate + CoA <=> AMP + Diphosphate + Acetyl-CoA (R00235, EC 6.2.1.1). Catalysed by acetyl-CoA synthetase: acs (BZ15_3318).
- CO2 <=> Formate. CO2 + Hydrogen <=> Formate (R12754, EC 1.17.98.5). Catalysed by formate dehydrogenase (hydrogenase) / hydrogen-dependent carbon dioxide reductase: BZ15_3228.
- 5,10-Methylenetetrahydrofolate <=> 5-Methyltetrahydrofolate. 5-Methyltetrahydrofolate + NAD+ <=> 5,10-Methylenetetrahydrofolate + NADH + H+ (R07168, EC 1.5.1.54). Catalysed by methylenetetrahydrofolate reductase (NADH): BZ15_3282, metF (BZ15_3451).
- Thiamin monophosphate <=> Thiamine. Thiamin monophosphate + H2O <=> Thiamine + Orthophosphate (R02135, EC 3.1.3.1, 3.1.3.100). Catalysed by alkaline phosphatase: BZ15_1227; ribosome biogenesis GTPase / thiamine phosphate phosphatase: rsgA (BZ15_3208).
- L-Tryptophan <=> Tryptamine. L-Tryptophan <=> Tryptamine + CO2 (R00685, EC 4.1.1.105, 4.1.1.28). Catalysed by aromatic-L-amino-acid/L-tryptophan decarboxylase: BZ15_2363.
- (S)-Allantoin <=> Allantoate. (S)-Allantoin + H2O <=> Allantoate (R02425, EC 3.5.2.5). Catalysed by allantoinase: BZ15_889.
- L-Threonine <=> 2-Oxobutanoate. L-Threonine <=> 2-Oxobutanoate + Ammonia (R00996, EC 4.3.1.19). Catalysed by threonine dehydratase: BZ15_3614, ilvA (BZ15_3815).
- (Gal)1 (GlcNAc)2 (S)1 <=> (Gal)1 (GlcNAc)1 (S)1. G13074 + H2O <=> G01391 + N-Acetyl-D-glucosamine (R07809, EC 3.2.1.52). Catalysed by hexosaminidase: chb (BZ15_900).
- (Gal)1 (GlcNAc)2 (S)2 <=> (Gal)1 (GlcNAc)1 (S)1. G13073 + H2O <=> G01391 + N-Acetyl-D-glucosamine 6-sulfate (R07810, EC 3.2.1.52). Catalysed by hexosaminidase: chb.
- 7,8-Dihydroneopterin 3'-triphosphate <=> 6-Pyruvoyltetrahydropterin. 7,8-Dihydroneopterin 3'-triphosphate <=> 6-Pyruvoyltetrahydropterin + Triphosphate (R04286, EC 4.2.3.12). Catalysed by 6-pyruvoyltetrahydropterin/6-carboxytetrahydropterin synthase: queD.
- N-Acetyl-D-mannosamine <=> N-Acetyl-D-mannosamine 6-phosphate. ATP + N-Acetyl-D-mannosamine <=> ADP + N-Acetyl-D-mannosamine 6-phosphate (R02705, EC 2.7.1.60). Catalysed by N-acylmannosamine kinase: nanK (BZ15_507).
- L-Tyrosine <=> Tyramine. L-Tyrosine <=> Tyramine + CO2 (R00736, EC 4.1.1.28). Catalysed by aromatic-L-amino-acid/L-tryptophan decarboxylase: BZ15_2363.
- Ammonia <=> L-Glutamine. ATP + L-Glutamate + Ammonia <=> ADP + Orthophosphate + L-Glutamine (R00253, EC 6.3.1.2). Catalysed by glutamine synthetase: glnA (BZ15_3543).
- (2R)-3-Sulfolactate <=> 3-Sulfopyruvate. (2R)-3-Sulfolactate + NAD+ <=> 3-Sulfopyruvate + NADH + H+ (R07136, EC 1.1.1.37). Catalysed by malate dehydrogenase: mdh.
- 3-Oxopropanoate <=> Acetyl-CoA. 3-Oxopropanoate + CoA + NAD+ <=> Acetyl-CoA + CO2 + NADH + H+ (R00705, EC 1.2.1.18, 1.2.1.27). Catalysed by malonate-semialdehyde dehydrogenase (acetylating) / methylmalonate-semialdehyde dehydrogenase: mmsA (BZ15_961).
- 3-Oxopropanoate <=> Acetyl-CoA. 3-Oxopropanoate + CoA + NADP+ <=> Acetyl-CoA + CO2 + NADPH + H+ (R00706, EC 1.2.1.18). Catalysed by malonate-semialdehyde dehydrogenase (acetylating) / methylmalonate-semialdehyde dehydrogenase: mmsA.
- O-Phospho-L-homoserine <=> L-Threonine. O-Phospho-L-homoserine + H2O <=> L-Threonine + Orthophosphate (R01466, EC 4.2.3.1). Catalysed by threonine synthase: thrC (BZ15_3109).
- Reduced FMN <=> FMN. Reduced FMN + NAD+ <=> FMN + NADH + H+ (R05705, EC 1.5.1.36, 1.5.1.41). Catalysed by flavin reductase (NADH): hpaC (BZ15_1779); NAD(P)H-flavin reductase: fre (BZ15_3948).
- 1-Dephospho-KDO2-lipid A <=> 1-PEtN-KDO2-lipid A. Phosphatidylethanolamine + 1-Dephospho-KDO2-lipid A <=> Diacylglycerol + 1-PEtN-KDO2-lipid A (R12202, EC 2.7.8.43). Catalysed by lipid A ethanolaminephosphotransferase: BZ15_1150.
- L-Serine <=> Pyruvate. L-Serine <=> Pyruvate + Ammonia (R00220, EC 4.3.1.17, 4.3.1.19). Catalysed by L-serine dehydratase: BZ15_1778; threonine dehydratase: BZ15_3614, ilvA.
- 8-Amino-7-(carboxyamino)nonanoate <=> Dethiobiotin. 8-Amino-7-(carboxyamino)nonanoate + ATP <=> Dethiobiotin + ADP + Orthophosphate (R12934, EC 6.3.3.3). Catalysed by dethiobiotin synthetase: bioD.
- Decaprenol phosphate + UDP-N-acetyl-D-glucosamine <=> GlcNAc-pyrophosphoryldecaprenol. UDP-N-acetyl-D-glucosamine + Decaprenol phosphate <=> UMP + GlcNAc-pyrophosphoryldecaprenol (R12075, EC 2.7.8.35). Catalysed by UDP-GlcNAc:undecaprenyl-phosphate/decaprenyl-phosphate GlcNAc-1-phosphate transferase: wecA (BZ15_3842).
- GDP-mannose <=> GDP-4-dehydro-6-deoxy-D-mannose. GDP-mannose <=> GDP-4-dehydro-6-deoxy-D-mannose + H2O (R00888, EC 4.2.1.47). Catalysed by GDPmannose 4,6-dehydratase: BZ15_424, BZ15_425.
- 1D-myo-Inositol 3-phosphate <=> myo-Inositol. 1D-myo-Inositol 3-phosphate + H2O <=> myo-Inositol + Orthophosphate (R01187, EC 3.1.3.25). Catalysed by myo-inositol-1(or 4)-monophosphatase: suhB (BZ15_630).
- 5-Hydroxy-L-tryptophan <=> Serotonin. 5-Hydroxy-L-tryptophan <=> Serotonin + CO2 (R02701, EC 4.1.1.28). Catalysed by aromatic-L-amino-acid/L-tryptophan decarboxylase: BZ15_2363.
- 3,4-Dihydroxy-L-phenylalanine <=> Dopamine. 3,4-Dihydroxy-L-phenylalanine <=> Dopamine + CO2 (R02080, EC 4.1.1.28). Catalysed by aromatic-L-amino-acid/L-tryptophan decarboxylase: BZ15_2363.
- 6-Phospho-D-gluconate <=> 2-Dehydro-3-deoxy-6-phospho-D-gluconate. 6-Phospho-D-gluconate <=> 2-Dehydro-3-deoxy-6-phospho-D-gluconate + H2O (R02036, EC 4.2.1.12). Catalysed by phosphogluconate dehydratase: edd (BZ15_1003).
- (S)-Malate <=> Pyruvate + CO2. (S)-Malate + NADP+ <=> Pyruvate + CO2 + NADPH + H+ (R00216, EC 1.1.1.40). Catalysed by malate dehydrogenase (oxaloacetate-decarboxylating)(NADP+): BZ15_494.
- sn-Glycerol 3-phosphate <=> 1-Acyl-sn-glycerol 3-phosphate. sn-Glycerol 3-phosphate + Acyl-CoA <=> 1-Acyl-sn-glycerol 3-phosphate + CoA (R00851, EC 2.3.1.15). Catalysed by glycerol-3-phosphate O-acyltransferase: plsB (BZ15_3260).
- 1-Acyl-sn-glycerol 3-phosphate <=> Phosphatidate. Phosphatidate + CoA <=> 1-Acyl-sn-glycerol 3-phosphate + Acyl-CoA (R02241, EC 2.3.1.51). Catalysed by 1-acyl-sn-glycerol-3-phosphate acyltransferase: plsC (BZ15_2903).
- (S)-1-Pyrroline-5-carboxylate <=> L-Proline. L-Proline + NAD+ <=> (S)-1-Pyrroline-5-carboxylate + NADH + H+ (R01248, EC 1.5.1.2). Catalysed by pyrroline-5-carboxylate reductase: proC.
- 1,6-Anhydro-N-acetyl-beta-muramate <=> N-Acetylmuramic acid 6-phosphate. ATP + 1,6-Anhydro-N-acetyl-beta-muramate + H2O <=> ADP + N-Acetylmuramic acid 6-phosphate (R12755, EC 2.7.1.170). Catalysed by anhydro-N-acetylmuramic acid kinase: BZ15_1155.
- Prephenate <=> L-Arogenate. Oxaloacetate + L-Arogenate <=> L-Aspartate + Prephenate (R01731, EC 2.6.1.57). Catalysed by aromatic-amino-acid transaminase: tyrB.
- alpha-D-Glucose 6-phosphate <=> D-Glucose 1-phosphate. D-Glucose 1-phosphate <=> alpha-D-Glucose 6-phosphate (R00959, EC 5.4.2.2). Catalysed by phosphoglucomutase: pgm.
- Pectin <=> Pectate. Pectin + n H2O <=> n Methanol + Pectate (R02362, EC 3.1.1.11). Catalysed by pectinesterase: pemA (BZ15_3149).
- L-Ornithine <=> D-Ornithine (R00672, EC 5.1.1.10). Catalysed by amino-acid racemase: BZ15_767; amino-acid racemase: alr.
- L-Arogenate <=> L-Phenylalanine. L-Arogenate <=> L-Phenylalanine + H2O + CO2 (R00691, EC 4.2.1.51, 4.2.1.91). Catalysed by cyclohexadienyl dehydratase: BZ15_180; chorismate mutase / prephenate dehydratase: BZ15_248.
- N-Acetyl-D-glucosamine <=> N-Acetyl-D-glucosamine 6-phosphate. ATP + N-Acetyl-D-glucosamine <=> ADP + N-Acetyl-D-glucosamine 6-phosphate (R01201, EC 2.7.1.59). Catalysed by N-acetylglucosamine kinase: BZ15_1922.
- L-Ornithine <=> Putrescine. L-Ornithine <=> Putrescine + CO2 (R00670, EC 4.1.1.17). Catalysed by ornithine decarboxylase: BZ15_2614.
- N-Acylsphingosine <=> Glucosylceramide. UDP-glucose + N-Acylsphingosine <=> UDP + Glucosylceramide (R01497, EC 2.4.1.80). Catalysed by ceramide glucosyltransferase: BZ15_1558.
- Hexadecanoic acid <=> Palmitoyl-CoA. ATP + Hexadecanoic acid + CoA <=> AMP + Palmitoyl-CoA + Diphosphate (R01280, EC 6.2.1.3). Catalysed by long-chain-fatty-acid---CoA ligase: BZ15_1462, BZ15_3033.
- Ubiquinone + NADH + H+ => Ubiquinol + NAD+. Ubiquinone + NADH + H+ + 4 H+ <=> Ubiquinol + NAD+ + 4 H+ (R11945, EC 7.1.1.2). Catalysed by NADH-quinone oxidoreductase subunit A: BZ15_981; NADH-quinone oxidoreductase subunit B: nuoB (BZ15_982); NADH-quinone oxidoreductase subunit E: nuoE (BZ15_984); NADH-quinone oxidoreductase subunit F: nuoF (BZ15_985); NADH-quinone oxidoreductase subunit G: nuoG (BZ15_986); NADH-quinone oxidoreductase subunit H: nuoH (BZ15_987); NADH-quinone oxidoreductase subunit I: BZ15_988; NADH-quinone oxidoreductase subunit J: nuoJ (BZ15_989); NADH-quinone oxidoreductase subunit K: nuoK (BZ15_990); NADH-quinone oxidoreductase subunit L: nuoL (BZ15_991); NADH-quinone oxidoreductase subunit M: nuoM (BZ15_992); NADH-quinone oxidoreductase subunit N: BZ15_993; NADH-quinone oxidoreductase subunit C/D: nuoD (BZ15_983).
- D-Ribose 5-phosphate <=> 5-Phospho-alpha-D-ribose 1-diphosphate. ATP + D-Ribose 5-phosphate <=> AMP + 5-Phospho-alpha-D-ribose 1-diphosphate (R01049, EC 2.7.6.1). Catalysed by ribose-phosphate pyrophosphokinase: prs (BZ15_1525).
- 2-Oxoadipate <=> Glutaryl-CoA. 2-Oxoadipate + CoA + NAD+ <=> Glutaryl-CoA + CO2 + NADH + H+ (R01933, EC 1.2.1.-). Catalysed by dihydrolipoyl dehydrogenase: lpdA, BZ15_3788; 2-oxoglutarate dehydrogenase E2 component (dihydrolipoamide succinyltransferase): sucB.
- Malonyl-[acyl-carrier protein] + Hexadecanoyl-[acp] <=> 3-Oxostearoyl-[acp]. Hexadecanoyl-[acp] + Malonyl-[acyl-carrier protein] <=> 3-Oxostearoyl-[acp] + Acyl-carrier protein + CO2 (R07762, EC 2.3.1.179, 2.3.1.41). Catalysed by 3-oxoacyl-[acyl-carrier-protein] synthase I: BZ15_2097, fabB; 3-oxoacyl-[acyl-carrier-protein] synthase II: fabF, BZ15_2128.
- 3-Oxostearoyl-[acp] <=> (3R)-3-Hydroxyoctadecanoyl-[acyl-carrier protein]. 3-Oxostearoyl-[acp] + NADPH + H+ <=> (3R)-3-Hydroxyoctadecanoyl-[acyl-carrier protein] + NADP+ (R07763, EC 1.1.1.100). Catalysed by 3-oxoacyl-[acyl-carrier protein] reductase: fabG, BZ15_2096.
- (3R)-3-Hydroxyoctadecanoyl-[acyl-carrier protein] <=> (2E)-Octadecenoyl-[acp]. (3R)-3-Hydroxyoctadecanoyl-[acyl-carrier protein] <=> (2E)-Octadecenoyl-[acp] + H2O (R07764, EC 2.3.1.-, 4.2.1.-). Catalysed by 3-hydroxyacyl-[acyl-carrier-protein] dehydratase: BZ15_2098, fabZ.
- Octanoic acid <=> [Lipoyl-carrier protein E2]-N6-octanoyl-L-lysine. ATP + Octanoic acid + Lipoyl-carrier protein E2 <=> [Lipoyl-carrier protein E2]-N6-octanoyl-L-lysine + AMP + Diphosphate (R12429, EC 6.3.1.20). Catalysed by lipoate---protein ligase: lplA (BZ15_1111).
- Retinol <=> Retinal. Retinol + NAD+ <=> Retinal + NADH + H+ (R02124, EC 1.1.1.1). Catalysed by S-(hydroxymethyl)glutathione dehydrogenase / alcohol dehydrogenase: BZ15_2051.
- CoA <=> Acyl-carrier protein. CoA + Apo-[acyl-carrier protein] <=> Adenosine 3',5'-bisphosphate + Acyl-carrier protein (R01625, EC 2.7.8.7). Catalysed by holo-[acyl-carrier protein] synthase: acpS (BZ15_602); enterobactin synthetase component D / holo-[acyl-carrier protein] synthase: BZ15_1971.
- Acyl-carrier protein <=> Pantetheine 4'-phosphate. Acyl-carrier protein + H2O <=> Pantetheine 4'-phosphate + Apo-[acyl-carrier protein] (R01623, EC 3.1.4.14). Catalysed by acyl carrier protein phosphodiesterase: BZ15_336.
- Pantetheine 4'-phosphate <=> Dephospho-CoA. Dephospho-CoA + H2O <=> Pantetheine 4'-phosphate + AMP (R03036, EC 3.6.1.9). Catalysed by nucleoside triphosphate diphosphatase: mazG (BZ15_143).
- (S)-3-Hydroxybutanoyl-CoA <=> (R)-3-Hydroxybutanoyl-CoA (R03276, EC 5.1.2.3). Catalysed by 3-hydroxyacyl-CoA dehydrogenase / enoyl-CoA hydratase / 3-hydroxybutyryl-CoA epimerase: fadJ; 3-hydroxyacyl-CoA dehydrogenase / enoyl-CoA hydratase / 3-hydroxybutyryl-CoA epimerase / enoyl-CoA isomerase: fadB.
- Crotonoyl-CoA <=> Butanoyl-CoA. Butanoyl-CoA + NAD+ <=> Crotonoyl-CoA + NADH + H+ (R01171, EC 1.3.1.44). Catalysed by enoyl-[acyl-carrier protein] reductase / trans-2-enoyl-CoA reductase (NAD+): BZ15_3598.
- 3-Oxopropanoate <=> beta-Alanine. beta-Alanine + 2-Oxoglutarate <=> 3-Oxopropanoate + L-Glutamate (R00908, EC 2.6.1.19). Catalysed by 4-aminobutyrate aminotransferase: gabT.
- Propanoyl-CoA <=> Propanoyl phosphate. Propanoyl-CoA + Orthophosphate <=> Propanoyl phosphate + CoA (R00921, EC 2.3.1.8). Catalysed by phosphate acetyltransferase: pta.
- Propanoyl-CoA <=> 2-Methylacetoacetyl-CoA. Propanoyl-CoA + Acetyl-CoA <=> CoA + 2-Methylacetoacetyl-CoA (R00927, EC 2.3.1.16). Catalysed by acetyl-CoA acyltransferase: fadA, fadI.
- 2,5-Dichloro-4-oxohex-2-enedioate <=> 2,5-Dichloro-carboxymethylenebut-2-en-4-olide. 2,5-Dichloro-carboxymethylenebut-2-en-4-olide + H2O <=> 2,5-Dichloro-4-oxohex-2-enedioate (R06835, EC 3.1.1.45). Catalysed by carboxymethylenebutenolidase: BZ15_3929.
- Fumarate <=> L-Aspartate. L-Aspartate <=> Fumarate + Ammonia (R00490, EC 4.3.1.1). Catalysed by aspartate ammonia-lyase: aspA (BZ15_3224).
- L-Glutamate <=> L-Glutamine. L-Glutamine + H2O <=> L-Glutamate + Ammonia (R00256, EC 3.5.1.2, 6.3.5.5). Catalysed by glutaminase: glsA (BZ15_1603), glsA (BZ15_2625); carbamoyl-phosphate synthase large subunit: carB; carbamoyl-phosphate synthase small subunit: carA.
- L-Glutamate <=> D-Glutamate (R00260, EC 5.1.1.3). Catalysed by glutamate racemase: murI (BZ15_3797).
- 2-Oxoglutarate <=> L-Glutamate. 2 L-Glutamate + NADP+ <=> L-Glutamine + 2-Oxoglutarate + NADPH + H+ (R00114, EC 1.4.1.13). Catalysed by glutamate synthase (NADPH) large chain: BZ15_4178; glutamate synthase (NADPH) small chain: BZ15_4177.
- L-Glutamate <=> (S)-1-Pyrroline-5-carboxylate. (S)-1-Pyrroline-5-carboxylate + NAD+ + 2 H2O <=> L-Glutamate + NADH + H+ (R00707, EC 1.2.1.88). Catalysed by RHH-type transcriptional regulator, proline utilization regulon repressor / proline dehydrogenase / delta 1-pyrroline-5-carboxylate dehydrogenase: BZ15_1699.
- Glyoxylate <=> Glycolate. Glycolate + NADP+ <=> Glyoxylate + NADPH + H+ (R00465, EC 1.1.1.79). Catalysed by glyoxylate/hydroxypyruvate/2-ketogluconate reductase: BZ15_3624.
- (4R)-4-Hydroxy-2-oxoglutarate <=> L-erythro-4-Hydroxyglutamate. L-erythro-4-Hydroxyglutamate + 2-Oxoglutarate <=> (4R)-4-Hydroxy-2-oxoglutarate + L-Glutamate (R05052, EC 2.6.1.1). Catalysed by aspartate aminotransferase: aspC.
- L-erythro-4-Hydroxyglutamate <=> L-1-Pyrroline-3-hydroxy-5-carboxylate. L-1-Pyrroline-3-hydroxy-5-carboxylate + NAD+ + 2 H2O <=> L-erythro-4-Hydroxyglutamate + NADH + H+ (R04444, EC 1.2.1.88). Catalysed by RHH-type transcriptional regulator, proline utilization regulon repressor / proline dehydrogenase / delta 1-pyrroline-5-carboxylate dehydrogenase: BZ15_1699.
- L-erythro-4-Hydroxyglutamate <=> L-1-Pyrroline-3-hydroxy-5-carboxylate. L-1-Pyrroline-3-hydroxy-5-carboxylate + NADP+ + 2 H2O <=> L-erythro-4-Hydroxyglutamate + NADPH + H+ (R04445, EC 1.2.1.88). Catalysed by RHH-type transcriptional regulator, proline utilization regulon repressor / proline dehydrogenase / delta 1-pyrroline-5-carboxylate dehydrogenase: BZ15_1699.
- L-erythro-4-Hydroxyglutamate <=> L-4-Hydroxyglutamate semialdehyde. L-erythro-4-Hydroxyglutamate + NADH + H+ <=> L-4-Hydroxyglutamate semialdehyde + NAD+ + H2O (R05051, EC 1.2.1.88). Catalysed by RHH-type transcriptional regulator, proline utilization regulon repressor / proline dehydrogenase / delta 1-pyrroline-5-carboxylate dehydrogenase: BZ15_1699.
- Pyridoxine <=> Pyridoxine phosphate. ATP + Pyridoxine <=> ADP + Pyridoxine phosphate (R01909, EC 2.7.1.35). Catalysed by pyridoxine kinase: BZ15_1159.
- Pyridoxine <=> Pyridoxine phosphate. Pyridoxine + Orthophosphate <=> Pyridoxine phosphate + H2O (R01911, EC 3.1.3.74). Catalysed by sugar-phosphatase / pyridoxal phosphatase: BZ15_3887.
- Glycine <=> L-2-Amino-3-oxobutanoic acid. Acetyl-CoA + Glycine <=> CoA + L-2-Amino-3-oxobutanoic acid (R00371, EC 2.3.1.29). Catalysed by glycine C-acetyltransferase: kbl (BZ15_3509).
- Glycine <=> L-Threonine. L-Threonine <=> Glycine + Acetaldehyde (R00751, EC 4.1.2.48). Catalysed by threonine aldolase: ltaE (BZ15_2197).
- L-Threonine <=> L-2-Amino-3-oxobutanoic acid. L-Threonine + NAD+ <=> L-2-Amino-3-oxobutanoic acid + NADH + H+ (R01465, EC 1.1.1.103). Catalysed by threonine 3-dehydrogenase: tdh (BZ15_3508).
- Ammonia <=> Hydroxylamine. Ammonia + NAD+ + H2O <=> Hydroxylamine + NADH + H+ (R00143, EC 1.7.99.1). Catalysed by hydroxylamine reductase: hcp (BZ15_2194).
- Carbamoyl phosphate + Oxamate <=> Oxalureate. Carbamoyl phosphate + Oxamate <=> Orthophosphate + Oxalureate (R02937, EC 2.1.3.5). Catalysed by oxamate carbamoyltransferase: BZ15_274.
- Pyruvate <=> (S)-Lactate. (S)-Lactate + 2 Ferricytochrome c <=> Pyruvate + 2 Ferrocytochrome c + 2 H+ (R00196, EC 1.1.2.3). Catalysed by L-lactate dehydrogenase (cytochrome): lldD (BZ15_1983).
- Acetate <=> Acetyl adenylate. ATP + Acetate <=> Diphosphate + Acetyl adenylate (R00316, EC 6.2.1.1). Catalysed by acetyl-CoA synthetase: acs.
- Acetyl adenylate <=> Acetyl-CoA. Acetyl adenylate + CoA <=> AMP + Acetyl-CoA (R00236, EC 6.2.1.1). Catalysed by acetyl-CoA synthetase: acs.
- Methylphosphonate <=> alpha-D-Ribose 1-methylphosphonate 5-triphosphate. ATP + Methylphosphonate <=> alpha-D-Ribose 1-methylphosphonate 5-triphosphate + Adenine (R10185, EC 2.7.8.37). Catalysed by alpha-D-ribose 1-methylphosphonate 5-triphosphate synthase subunit PhnL: phnL (BZ15_59); alpha-D-ribose 1-methylphosphonate 5-triphosphate synthase subunit PhnI: BZ15_62; alpha-D-ribose 1-methylphosphonate 5-triphosphate synthase subunit PhnH: phnH (BZ15_63); alpha-D-ribose 1-methylphosphonate 5-triphosphate synthase subunit PhnG: phnG (BZ15_64).
- alpha-D-Ribose 1-methylphosphonate 5-triphosphate <=> alpha-D-Ribose 1-methylphosphonate 5-phosphate. alpha-D-Ribose 1-methylphosphonate 5-triphosphate + H2O <=> alpha-D-Ribose 1-methylphosphonate 5-phosphate + Diphosphate (R10186, EC 3.6.1.63). Catalysed by alpha-D-ribose 1-methylphosphonate 5-triphosphate diphosphatase: phnM (BZ15_58).
- alpha-D-Ribose 1-methylphosphonate 5-phosphate <=> alpha-D-Ribose 1,2-cyclic phosphate 5-phosphate. alpha-D-Ribose 1-methylphosphonate 5-phosphate + S-Adenosyl-L-methionine + Reduced acceptor <=> alpha-D-Ribose 1,2-cyclic phosphate 5-phosphate + Methane + L-Methionine + 5'-Deoxyadenosine + Acceptor (R10204, EC 4.7.1.1). Catalysed by alpha-D-ribose 1-methylphosphonate 5-phosphate C-P lyase: phnJ (BZ15_61).
- alpha-D-Ribose 1,2-cyclic phosphate 5-phosphate <=> D-Ribose 1,5-bisphosphate. alpha-D-Ribose 1,2-cyclic phosphate 5-phosphate + H2O <=> D-Ribose 1,5-bisphosphate (R10205, EC 3.1.4.55). Catalysed by phosphoribosyl 1,2-cyclic phosphate phosphodiesterase: phnP (BZ15_56).
- D-Ribose 1,5-bisphosphate <=> 5-Phospho-alpha-D-ribose 1-diphosphate. D-Ribose 1,5-bisphosphate + ATP <=> 5-Phospho-alpha-D-ribose 1-diphosphate + ADP (R06836, EC 2.7.4.23). Catalysed by ribose 1,5-bisphosphokinase: phnN (BZ15_57).
- Acetyl phosphate <=> Acetate. Acetyl phosphate + H2O <=> Acetate + Orthophosphate (R00317, EC 3.6.1.7). Catalysed by acylphosphatase: yccX (BZ15_2108).
- Pyruvate <=> Acetyl-CoA. Acetyl-CoA + Formate <=> CoA + Pyruvate (R00212, EC 2.3.1.54). Catalysed by formate C-acetyltransferase: pflB (BZ15_2170).
- Pyruvate <=> (R)-Lactate. (R)-Lactate + NAD+ <=> Pyruvate + NADH + H+ (R00704, EC 1.1.1.28). Catalysed by D-lactate dehydrogenase (quinone): BZ15_2379; D-lactate dehydrogenase: ldhA (BZ15_1199).
- Pyruvate <=> L-Cysteine. L-Cysteine + H2O <=> Hydrogen sulfide + Pyruvate + Ammonia (R00782, EC 4.4.1.13, 4.4.1.28). Catalysed by cysteine-S-conjugate beta-lyase: metC; cysteine-S-conjugate beta-lyase: BZ15_520; L-cysteine desulfidase: BZ15_381.
- L-Cystine <=> Thiocysteine. L-Cystine + H2O <=> Pyruvate + Ammonia + Thiocysteine (R02408, EC 4.4.1.13). Catalysed by cysteine-S-conjugate beta-lyase: metC; cysteine-S-conjugate beta-lyase: BZ15_520.
- L-Cysteate <=> 3-Sulfopyruvate. L-Cysteate + 2-Oxoglutarate <=> 3-Sulfopyruvate + L-Glutamate (R02433, EC 2.6.1.1). Catalysed by aspartate aminotransferase: aspC.
- D-Alanine <=> D-Alanyl-D-alanine. ATP + 2 D-Alanine <=> ADP + Orthophosphate + D-Alanyl-D-alanine (R01150, EC 6.3.2.4). Catalysed by D-alanine-D-alanine ligase: BZ15_3017.
- Pyruvate <=> Mercaptopyruvate. Mercaptopyruvate + Thioredoxin <=> Hydrogen sulfide + Pyruvate + Thioredoxin disulfide (R03105, EC 2.8.1.2). Catalysed by thiosulfate/3-mercaptopyruvate sulfurtransferase: BZ15_2362.
- L-Cysteine <=> D-Cysteine (R00903, EC 5.1.1.10). Catalysed by amino-acid racemase: BZ15_767; amino-acid racemase: alr.
- D-Cysteine <=> Pyruvate. D-Cysteine + H2O <=> Hydrogen sulfide + Ammonia + Pyruvate (R01874, EC 4.4.1.15). Catalysed by D-cysteine desulfhydrase: dcyD (BZ15_1705).
- Pyruvate <=> Acetate. Pyruvate + Ubiquinone + H2O <=> Acetate + Ubiquinol + CO2 (R03145, EC 1.2.5.1). Catalysed by pyruvate dehydrogenase (quinone): BZ15_2196.
- 3-Sulfinylpyruvate <=> 3-Sulfino-L-alanine. 3-Sulfino-L-alanine + 2-Oxoglutarate <=> 3-Sulfinylpyruvate + L-Glutamate (R02619, EC 2.6.1.1). Catalysed by aspartate aminotransferase: aspC.
- L-Cysteine + [Enzyme]-cysteine <=> [Enzyme]-S-sulfanylcysteine. [Enzyme]-cysteine + L-Cysteine <=> [Enzyme]-S-sulfanylcysteine + L-Alanine (R07460, EC 2.8.1.7). Catalysed by cysteine desulfurase: BZ15_1399, iscS (BZ15_633).
- Pyruvate <=> (R)-Lactate. (R)-Lactate + Quinone <=> Pyruvate + Hydroquinone (R11591, EC 1.1.5.12). Catalysed by D-lactate dehydrogenase (quinone): BZ15_2379.
- Mercaptopyruvate <=> L-Cysteine. L-Cysteine + 2-Oxoglutarate <=> Mercaptopyruvate + Glutamate (R00896, EC 2.6.1.1). Catalysed by aspartate aminotransferase: aspC.
- Methylglyoxal <=> Hydroxyacetone. Methylglyoxal + NADPH + H+ <=> Hydroxyacetone + NADP+ (R02528, EC 1.1.1.-). Catalysed by NADP-dependent alcohol dehydrogenase: yqhD (BZ15_2898).
- Phosphoenolpyruvate <=> Pyruvate. Nucleoside triphosphate + Pyruvate <=> NDP + Phosphoenolpyruvate (R02320, EC 2.7.1.40). Catalysed by pyruvate kinase: pyk.
- Oxaloacetate <=> L-Aspartate. L-Aspartate + H2O + Oxygen <=> Oxaloacetate + Ammonia + Hydrogen peroxide (R00357, EC 1.4.3.16). Catalysed by L-aspartate oxidase: nadB.
- 2-Oxoglutarate <=> Succinyl-CoA. 2-Oxoglutarate + CoA + NAD+ <=> Succinyl-CoA + CO2 + NADH + H+ (R08549, EC 1.2.1.105). Catalysed by 2-oxoglutarate dehydrogenase E1 component: sucA; dihydrolipoyl dehydrogenase: lpdA, BZ15_3788; 2-oxoglutarate dehydrogenase E2 component (dihydrolipoamide succinyltransferase): sucB.
- D-Glutamate <=> D-Glutamine. D-Glutamine + H2O <=> D-Glutamate + Ammonia (R01579, EC 3.5.1.2). Catalysed by glutaminase: glsA.
- L-Glutamine <=> D-Glutamine (R00579, EC 5.1.1.10). Catalysed by amino-acid racemase: BZ15_767; amino-acid racemase: alr.
- (3S)-Citramalyl-CoA <=> Itaconyl-CoA. (3S)-Citramalyl-CoA <=> Itaconyl-CoA + H2O (R02491, EC 4.2.1.56). Catalysed by itaconyl-CoA hydratase: BZ15_1615.
- Long-chain acyl-[acyl-carrier protein] <=> 5'-Methylthioadenosine. Acyl-[acyl-carrier protein] + S-Adenosyl-L-methionine <=> Acyl-carrier protein + 5'-Methylthioadenosine + N-Acyl-L-homoserine lactone (R08940, EC 2.3.1.184). Catalysed by acyl homoserine lactone synthase: esaI (BZ15_1072), esaI (BZ15_2588).
- Succinate semialdehyde <=> 2,4-Dihydroxyhept-2-enedioate. Succinate semialdehyde + Pyruvate <=> 2,4-Dihydroxyhept-2-enedioate (R01647, EC 4.1.2.52). Catalysed by 4-hydroxy-2-oxoheptanedioate aldolase: hpaI (BZ15_1782).
- 2-Methylprop-2-enoyl-CoA <=> (S)-3-Hydroxyisobutyryl-CoA. 2-Methylprop-2-enoyl-CoA + H2O <=> (S)-3-Hydroxyisobutyryl-CoA (R04224, EC 4.2.1.17). Catalysed by 3-hydroxyacyl-CoA dehydrogenase / enoyl-CoA hydratase / 3-hydroxybutyryl-CoA epimerase: fadJ; 3-hydroxyacyl-CoA dehydrogenase / enoyl-CoA hydratase / 3-hydroxybutyryl-CoA epimerase / enoyl-CoA isomerase: fadB.
